AGORA2 Salmonella enterica subsp enterica serovar Paratyphi B str SPB7: Purine synthesis
Organism: Salmonella enterica subsp enterica serovar Paratyphi B str SPB7
13 reactions and 14 genes.

1. adenylsuccinate lyase (ADSL1r), EC 4.3.2.2
   N6-(1,2-Dicarboxyethyl)-AMP <-> AMP + Fumarate  (cytosol)
   Genes: (WP_000423766.1 or SPAB_RS09285) or (SPAB_RS09285 or WP_000423766.1)

2. adenylosuccinate lyase (ADSL2r), EC 4.3.2.2
   (S)-2-[5-Amino-1-(5-phospho-D-ribosyl)imidazole-4-carboxamido]succinate <-> 5-Amino-1-(5-Phospho-D-ribosyl)imidazole-4-carboxamide + Fumarate  (cytosol)
   Genes: (WP_000423766.1 or SPAB_RS09285) or (SPAB_RS09285 or WP_000423766.1)

3. Phosphoribosylaminoimidazolecarboxamide Formyltransferase (AICART), EC 2.1.2.3
   10-Formyltetrahydrofolate + 5-Amino-1-(5-Phospho-D-ribosyl)imidazole-4-carboxamide <-> 5-Formamido-1-(5-phospho-D-ribosyl)imidazole-4-carboxamide + 5,6,7,8-Tetrahydrofolate  (cytosol)
   Genes: 272994.6.4181_12.peg

4. IMP Cyclohydrolase (IMPC), EC 2.1.2.3, 3.5.4.10
   H2O + IMP <-> 5-Formamido-1-(5-phospho-D-ribosyl)imidazole-4-carboxamide  (cytosol)
   Genes: 272994.6.4181_12.peg

5. Glutamine Phosphoribosyldiphosphate Amidotransferase (GLUPRT), EC 2.4.2.14
   L-glutamine + H2O + 5-Phospho-alpha-D-ribose 1-diphosphate -> L-glutamate + Diphosphate + 5-Phospho-beta-D-ribosylamine  (cytosol)
   Genes: 272994.6.503.peg

6. phosphoribosylglycinamide synthetase (PRAGS), EC 6.3.4.13
   ATP + Glycine + 5-Phospho-beta-D-ribosylamine -> ADP + N1-(5-Phospho-D-ribosyl)glycinamide + H+ + phosphate  (cytosol)
   Genes: 272994.6.4180.peg

7. phosphoribosylglycinamide formyltransferase, irreversible (GARFTi), EC 2.1.2.2
   10-Formyltetrahydrofolate + N1-(5-Phospho-D-ribosyl)glycinamide -> N2-Formyl-N1-(5-phospho-D-ribosyl)glycinamide + H+ + 5,6,7,8-Tetrahydrofolate  (cytosol)
   Genes: 272994.6.1067_4.peg or 272994.6.362_3.peg

8. Phosphoribosylformylglycinamidine Synthase (PRFGS), EC 6.3.5.3
   ATP + N2-Formyl-N1-(5-phospho-D-ribosyl)glycinamide + L-glutamine + H2O -> ADP + 2-(Formamido)-N1-(5-phospho-D-ribosyl)acetamidine + L-glutamate + H+ + phosphate  (cytosol)
   Genes: 272994.6.298_5_6.peg or 272994.6.298_5_6.peg

9. phosphoribosylaminoimidazole synthase (PRAIS), EC 6.3.3.1
   ATP + 2-(Formamido)-N1-(5-phospho-D-ribosyl)acetamidine -> ADP + 5-amino-1-(5-phospho-D-ribosyl)imidazole + 2 H+ + phosphate  (cytosol)
   Genes: 272994.6.363_8.peg

10. Phosphoribosylaminoimidazole carboxylase (AIRC4), EC 4.1.1.21
   5-amino-1-(5-phospho-D-ribosyl)imidazole + ATP + Bicarbonate -> 5-amino-1-(5-phospho-D-ribosyl)imidazole-4-carboxylate + ADP + H+ + phosphate  (cytosol)
   Genes: 272994.6.2452_9.peg

11. phosphoribosylaminoimidazolesuccinocarboxamide synthase (PRASCSi), EC 6.3.2.6
   5-amino-1-(5-phospho-D-ribosyl)imidazole-4-carboxylate + L-aspartate + ATP -> (S)-2-[5-Amino-1-(5-phospho-D-ribosyl)imidazole-4-carboxamido]succinate + ADP + H+ + phosphate  (cytosol)
   Genes: 272994.6.379_10.peg

12. GAR transformylase-T (GART), EC 2.1.2.-
   ATP + Formate + N1-(5-Phospho-D-ribosyl)glycinamide -> ADP + N2-Formyl-N1-(5-phospho-D-ribosyl)glycinamide + H+ + phosphate  (cytosol)
   Genes: SPAB_RS05335 or WP_000173424.1

13. Insosine Kinase (INSK), EC 2.7.1.73
   ATP + Inosine -> ADP + H+ + IMP  (cytosol)
   Genes: SPAB_RS12565

Genes: WP_000423766.1, SPAB_RS09285, 272994.6.4181_12.peg, 272994.6.2452_9.peg, 272994.6.1067_4.peg, 272994.6.362_3.peg, SPAB_RS05335, WP_000173424.1, 272994.6.503.peg, SPAB_RS12565, 272994.6.4180.peg, 272994.6.363_8.peg, 272994.6.379_10.peg, 272994.6.298_5_6.peg